# Lysine degradation - Chlamydia trachomatis Ia/SotonIa3
KEGG pathway ctrj00310
Organism: Chlamydia trachomatis Ia/SotonIa3 (Prokaryotes > Bacteria > Chlamydiota > Chlamydia)
The steps and any description are KEGG's general ones. This genome's genes are matched to them by orthology.
Class: Metabolism > Amino acid metabolism

## Reactions
[Dihydrolipoyllysine-residue succinyltransferase] S-glutaryldihydrolipoyllysine => Glutaryl-CoA. Glutaryl-CoA + Enzyme N6-(dihydrolipoyl)lysine <=> CoA + [Dihydrolipoyllysine-residue succinyltransferase] S-glutaryldihydrolipoyllysine (R02571, EC 2.3.1.61). Catalysed by 2-oxoglutarate dehydrogenase E2 component (dihydrolipoamide succinyltransferase): SOTONIA3_00057, SOTONIA3_00421.
Enzyme N6-(dihydrolipoyl)lysine => Enzyme N6-(lipoyl)lysine. Enzyme N6-(dihydrolipoyl)lysine + NAD+ <=> Enzyme N6-(lipoyl)lysine + NADH + H+ (R07618, EC 1.8.1.4). Catalysed by dihydrolipoyl dehydrogenase: SOTONIA3_00593.
